Fructose and mannose metabolism - Mycobacterium tuberculosis variant microti
KEGG pathway mmic00051
Organism: Mycobacterium tuberculosis variant microti (Prokaryotes > Bacteria > Actinomycetota > Mycobacterium)
Derived from the reference map by orthology, which does not show that the pathway is active here.
Class: Metabolism > Carbohydrate metabolism

GDP-Man biosynthesis, Fru-6P => GDP-Man (module M01000, complete in this genome):
Step 1: D-Fructose 6-phosphate <=> D-Mannose 6-phosphate. D-Mannose 6-phosphate <=> D-Fructose 6-phosphate (R00772, EC 5.3.1.8). Catalysed by mannose-6-phosphate isomerase: RN08_3591.
Step 2: D-Mannose 6-phosphate <=> D-Mannose 1-phosphate (R01818, EC 5.4.2.8). Catalysed by phosphomannomutase: RN08_3593, RN08_3650.
Step 3: D-Mannose 1-phosphate => GDP-mannose. GTP + D-Mannose 1-phosphate <=> Diphosphate + GDP-mannose (R00885, EC 2.7.7.13). Catalysed by mannose-1-phosphate guanylyltransferase: RN08_3600.

GDP-D-Rha biosynthesis, GDP-Man => GDP-D-Rha (module M01018, complete in this genome):
Step 1: GDP-mannose => GDP-4-dehydro-6-deoxy-D-mannose. GDP-mannose <=> GDP-4-dehydro-6-deoxy-D-mannose + H2O (R00888, EC 4.2.1.47). Catalysed by GDPmannose 4,6-dehydratase: RN08_1693.
Step 2: GDP-4-dehydro-6-deoxy-D-mannose <=> GDP-6-deoxy-D-mannose. GDP-6-deoxy-D-mannose + NAD+ <=> GDP-4-dehydro-6-deoxy-D-mannose + NADH + H+ (R03397, EC 1.1.1.281). Catalysed by GDP-4-dehydro-6-deoxy-D-mannose reductase: RN08_0130. Alternatively: GDP-6-deoxy-D-mannose + NADP+ <=> GDP-4-dehydro-6-deoxy-D-mannose + NADPH + H+ (R03399, EC 1.1.1.281). Catalysed by GDP-4-dehydro-6-deoxy-D-mannose reductase: RN08_0130.

Further reactions:
* GDP-4-dehydro-6-deoxy-D-mannose => GDP-L-fucose. GDP-L-fucose + NADP+ <=> GDP-4-dehydro-6-deoxy-D-mannose + NADPH + H+ (R05692, EC 1.1.1.271). Catalysed by GDP-L-fucose synthase: RN08_1694.
* D-Fructose 6-phosphate => D-Fructose 1,6-bisphosphate. ATP + D-Fructose 6-phosphate <=> ADP + D-Fructose 1,6-bisphosphate (R00756, EC 2.7.1.11). Catalysed by 6-phosphofructokinase 2: RN08_2248; ATP-dependent phosphofructokinase / diphosphate-dependent phosphofructokinase: RN08_3322.
* D-Fructose 1,6-bisphosphate => D-Fructose 6-phosphate. D-Fructose 1,6-bisphosphate + H2O <=> D-Fructose 6-phosphate + Orthophosphate (R00762, EC 3.1.3.11). Catalysed by fructose-1,6-bisphosphatase II: RN08_1234; fructose-bisphosphatase: RN08_3548.
* D-Fructose 6-phosphate <=> D-Fructose 1,6-bisphosphate. Diphosphate + D-Fructose 6-phosphate <=> Orthophosphate + D-Fructose 1,6-bisphosphate (R00764, EC 2.7.1.90). Catalysed by ATP-dependent phosphofructokinase / diphosphate-dependent phosphofructokinase: RN08_3322.
* D-Fructose 1,6-bisphosphate <=> D-Glyceraldehyde 3-phosphate. D-Fructose 1,6-bisphosphate <=> Glycerone phosphate + D-Glyceraldehyde 3-phosphate (R01068, EC 4.1.2.13). Catalysed by fructose-bisphosphate aldolase, class II: RN08_0408.
* D-Glyceraldehyde 3-phosphate <=> Glycerone phosphate (R01015, EC 5.3.1.1). Catalysed by triosephosphate isomerase (TIM): RN08_1605.
* D-Fructose 1-phosphate <=> Glycerone phosphate + D-Glyceraldehyde (R02568, EC 4.1.2.13). Catalysed by fructose-bisphosphate aldolase, class II: RN08_0408.
* L-Fuculose 1-phosphate => (S)-Lactaldehyde + Glycerone phosphate. L-Fuculose 1-phosphate <=> Glycerone phosphate + (S)-Lactaldehyde (R02262, EC 4.1.2.17). Catalysed by L-fuculose-phosphate aldolase: RN08_0808.
* D-Allose 6-phosphate <=> D-Allulose 6-phosphate (R09030, EC 5.3.1.6). Catalysed by ribose 5-phosphate isomerase B: RN08_2731.

Modules complete in this genome:
* GDP-L-Fuc biosynthesis, GDP-Man => GDP-L-Fuc (M01016)
* GDP-Man biosynthesis, Fru-6P => GDP-Man (M01000)
* GDP-D-Rha biosynthesis, GDP-Man => GDP-D-Rha (M01018)
